AGORA2 Lachnospiraceae bacterium sp 8 1 57FAA: Pentose phosphate pathway
Organism: Lachnospiraceae bacterium sp 8 1 57FAA
12 reactions and 16 genes.
Reactions are grouped by the subsystem they have in other AGORA2 strains.

reaction | equation | compartment | EC | gene rule | PMID
2-dehydro-3-deoxy-D-gluconate-6-phosphate | 2-Dehydro-3-deoxy-D-gluconate 6-phosphate <-> Glyceraldehyde 3-phosphate + Pyruvate | cytoplasm | 4.1.2.14 | 665951.3.541_1.peg | -
2-Deoxy-D-ribose-5-phosphate acetaldehyde-lyase | 2-deoxy-D-ribose 5-phosphate(2-) <-> Acetaldehyde + Glyceraldehyde 3-phosphate | cytoplasm | 4.1.2.4 | 665951.3.peg.2584 | -
Transketolase | alpha-D-Ribose 5-phosphate + D-xylulose 5-phosphate(2-) <-> Glyceraldehyde 3-phosphate + Sedoheptulose 7-phosphate | cytoplasm | 2.2.1.1 | 665951.3.1134_44.peg or 665951.3.1135_43.peg | -
Transketolase | D-Erythrose 4-phosphate + D-xylulose 5-phosphate(2-) <-> D-Fructose 6-phosphate + Glyceraldehyde 3-phosphate | cytoplasm | 2.2.1.1 | 665951.3.1134_44.peg or 665951.3.1135_43.peg | -
ATPSedoheptulose 7-phosphate 1-phosphotransferase | ATP + Sedoheptulose 7-phosphate -> ADP + H+ + Sedoheptulose 1,7-bisphosphate | cytoplasm | 2.7.1.11 | (665951.3.peg.1130 and 665951.3.peg.2060 and 665951.3.peg.905) or 665951.3.peg.1773 | -
Sedoheptulose 1,7-bisphosphate D-glyceraldehyde-3-phosphate-lyase | Sedoheptulose 1,7-bisphosphate <-> Dihydroxyacetone phosphate + D-Erythrose 4-phosphate | cytoplasm | 4.1.2.13 | 665951.3.peg.998 | -
Phosphopentomutase | alpha-D-Ribose 1-phosphate <-> alpha-D-Ribose 5-phosphate | cytoplasm | 5.4.2.-, 5.4.2.2, 5.4.2.7 | 665951.3.peg.2581 | -
Phosphoribosylpyrophosphate Synthetase | ATP + alpha-D-Ribose 5-phosphate <-> AMP + H+ + 5-Phospho-alpha-D-ribose 1-diphosphate | cytoplasm | 2.7.6.1 | 665951.3.peg.2102 or 665951.3.peg.296 | -
Ribose-5-Phosphate Isomerase | alpha-D-Ribose 5-phosphate <-> D-ribulose 5-phosphate(2-) | cytoplasm | 5.3.1.6 | 665951.3.2138_40.peg | -
Ribulose 5-Phosphate 3-Epimerase | D-ribulose 5-phosphate(2-) <-> D-xylulose 5-phosphate(2-) | cytoplasm | 5.1.3.1 | 665951.3.peg.1456 or 665951.3.peg.2160 | -
Xylulokinase | ATP + D-xylulose -> ADP + H+ + D-xylulose 5-phosphate(2-) | cytoplasm | 2.7.1.17 | 665951.3.peg.1054 | -
2-Deoxy-D-Ribose 1-Phosphate 1, 5-Phosphomutase Ec:5.4.2.7 | 2-Deoxy-D-ribose 1-phosphate <-> 2-deoxy-D-ribose 5-phosphate(2-) | cytoplasm | 5.4.2.7 | 665951.3.peg.2581 | -